Entner-Doudoroff pathway III (semi-phosphorylative) in an organism or community that the file does not name
Subsystem of Rectum.out.p_ctg.gfa.seq.fa.len.linear.fa.bin.1282 (ParkinsonLab/ChickenGIT_modeling), a genome-scale metabolic model of an organism or community that the file does not name. It holds 11 reactions and 3 genes.
The model file names no subsystems; reactions are grouped by the subsystem or pathway that their identifiers have in BiGG, VMH, KEGG or MetaCyc, so a group may be only a fragment of its pathway.

reaction | equation | compartment | EC | gene rule | PMID
rxn00459_c0: 2-phospho-D-glycerate hydro-lyase (phosphoenolpyruvate-forming) | 2-Phospho-D-glycerate <=> H2O + Phosphoenolpyruvate | cytosol | 4.2.1.11 | Rectum_out_p_ctg_gfa_seq_fa_len_linear_f_967890_969125 | -
rxn00148_c0: ATP:pyruvate 2-O-phosphotransferase | ADP + H+ + Phosphoenolpyruvate => ATP + Pyruvate | cytosol | 2.7.1.40 | Rectum_out_p_ctg_gfa_seq_fa_len_linear_f_121427_122818 | -
rxn00304_c0: GTP:pyruvate 2-O-phosphotransferase | H+ + Phosphoenolpyruvate + GDP => Pyruvate + GTP | cytosol | 2.7.1.40 | Rectum_out_p_ctg_gfa_seq_fa_len_linear_f_121427_122818 | -
rxn00411_c0: CTP:pyruvate 2-O-phosphotransferase | H+ + Phosphoenolpyruvate + CDP => Pyruvate + CTP | cytosol | 2.7.1.40 | Rectum_out_p_ctg_gfa_seq_fa_len_linear_f_121427_122818 | -
rxn00460_c0: UTP:pyruvate 2-O-phosphotransferase | H+ + UDP + Phosphoenolpyruvate => Pyruvate + UTP | cytosol | 2.7.1.40 | Rectum_out_p_ctg_gfa_seq_fa_len_linear_f_121427_122818 | -
rxn00517_c0: ITP:pyruvate 2-O-phosphotransferase | H+ + Phosphoenolpyruvate + IDP => Pyruvate + ITP | cytosol | 2.7.1.40 | Rectum_out_p_ctg_gfa_seq_fa_len_linear_f_121427_122818 | -
rxn00840_c0: dATP:pyruvate 2-O-phosphotransferase | H+ + Phosphoenolpyruvate + dADP => Pyruvate + dATP | cytosol | 2.7.1.40 | Rectum_out_p_ctg_gfa_seq_fa_len_linear_f_121427_122818 | -
rxn01354_c0: dGTP:pyruvate 2-O-phosphotransferase | H+ + Phosphoenolpyruvate + dGDP => Pyruvate + dGTP | cytosol | 2.7.1.40 | Rectum_out_p_ctg_gfa_seq_fa_len_linear_f_121427_122818 | -
rxn01667_c0: NTP:pyruvate O2-phosphotransferase | H+ + Phosphoenolpyruvate + NDP => Pyruvate + NTP | cytosol | 2.7.1.40 | Rectum_out_p_ctg_gfa_seq_fa_len_linear_f_121427_122818 | -
rxn01106_c0: 2-Phospho-D-glycerate 2,3-phosphomutase | 2-Phospho-D-glycerate <=> 3-Phosphoglycerate | cytosol | 5.4.2.12 | Rectum_out_p_ctg_gfa_seq_fa_len_linear_f_1062871_1064373 | -
rxn02936_c0: 3-Phospho-D-erythronate hydro-lyase | 3-Phospho-D-erythronate <=> H2O + Phosphoenol-4-deoxy-3-tetrulosonate | cytosol | 4.2.1.11 | Rectum_out_p_ctg_gfa_seq_fa_len_linear_f_967890_969125 | -